Lactobacillus mucosae DSM 13345 (Tjmoutinho/Lactobacillus): Pantothenate and CoA biosynthesis
Organism: Limosilactobacillus mucosae DSM 13345
11 reactions and 6 genes.
The model file names no subsystems; reactions are grouped by the subsystem or pathway that their identifiers have in BiGG, VMH, KEGG or MetaCyc, so a group may be only a fragment of its pathway.

1. ATP:pantothenate 4'-phosphotransferase, EC 2.7.1.33
   ATP + PAN <-> ADP + H+ + 4-phosphopantothenate  (cytosol)
   Genes: 1423771_._3_._peg_._892 or 1423771_._3_._peg_._892

2. (R)-4'-Phosphopantothenate:L-cysteine ligase, EC 6.3.2.5
   CTP + L-Cysteine + 4-phosphopantothenate -> PPi + CMP + 2 H+ + (R)-4'-Phosphopantothenoyl-L-cysteine  (cytosol)
   Genes: 1423771_._3_._peg_._674

3. ATP:pantothenate 4'-phosphotransferase, EC 2.7.1.33
   ATP + N-Pantothenoylcysteine <-> ADP + H+ + (R)-4'-Phosphopantothenoyl-L-cysteine  (cytosol)
   Genes: 1423771_._3_._peg_._892

4. N-[(R)-4'-Phosphopantothenoyl]-L-cysteine carboxy-lyase, EC 4.1.1.36
   H+ + (R)-4'-Phosphopantothenoyl-L-cysteine -> CO2 + Phosphopantetheine  (cytosol)
   Genes: 1423771_._3_._peg_._674 and 1423771_._3_._peg_._674

5. ATP:pantetheine-4'-phosphate adenylyltransferase, EC 2.7.7.3
   ATP + Phosphopantetheine <-> PPi + Dephospho-CoA  (cytosol)
   Genes: 1423771_._3_._peg_._329

6. ATP:dephospho-CoA 3'-phosphotransferase, EC 2.7.1.24
   ATP + Dephospho-CoA -> ADP + CoA + H+  (cytosol)
   Genes: 1423771_._3_._peg_._1798

7. ATP:pantothenate 4'-phosphotransferase, EC 2.7.1.33, 2.7.1.34
   ATP + Pantetheine <-> ADP + H+ + Phosphopantetheine  (cytosol)
   Genes: 1423771_._3_._peg_._892

8. (R)-4'-Phosphopantothenate:L-cysteine ligase, EC 6.3.2.5, 6.3.2.51
   ATP + L-Cysteine + 4-phosphopantothenate -> PPi + AMP + 2 H+ + (R)-4'-Phosphopantothenoyl-L-cysteine  (cytosol)
   Genes: 1423771_._3_._peg_._674

9. (R)-Pantoate:NADP+ 2-oxidoreductase, EC 1.1.1.169
   NADP + Pantoate <-> NADPH + H+ + 2-Dehydropantoate  (cytosol)
   Genes: 1423771_._3_._peg_._85 or 1423771_._3_._peg_._85

10. 5,10-Methylenetetrahydrofolate:3-methyl-2-oxobutanoate hydroxymethyltransferase, EC 2.1.2.11
   H2O + 3-Methyl-2-oxobutanoate + 5-10-Methylenetetrahydrofolate <-> Tetrahydrofolate + 2-Dehydropantoate  (cytosol)
   Genes: 1423771_._3_._peg_._1073

11. CoA:apo-[acyl-carrier-protein] pantetheinephosphotransferase, EC 2.7.8.-, 2.7.8.7
   CoA + apo-ACP -> Adenosine 3-5-bisphosphate + ACP  (cytosol)

Genes: 1423771_._3_._peg_._674, 1423771_._3_._peg_._1798, 1423771_._3_._peg_._329, 1423771_._3_._peg_._892, 1423771_._3_._peg_._85, 1423771_._3_._peg_._1073